Lactobacillus reuteri strain 601l (Tjmoutinho/Lactobacillus): Tryptophan metabolism
Organism: Limosilactobacillus reuteri
3 reactions and 2 genes.
The model file names no subsystems; reactions are grouped by the subsystem or pathway that their identifiers have in BiGG, VMH, KEGG or MetaCyc, so a group may be only a fragment of its pathway.

- H2O + NADP + 5-(2'-Formylethyl)-4,6-dihydroxypicolinate <-> NADPH + 2 H+ + 5-(2'-Carboxyethyl)-4,6-dihydroxypicolinate in the cytosol. rxn03366 (EC 1.2.1.-), encoded by 1598_._321_._peg_._1202.
- H2O + NAD + 5-(2'-Formylethyl)-4,6-dihydroxypicolinate <-> NADH + 2 H+ + 5-(2'-Carboxyethyl)-4,6-dihydroxypicolinate in the cytosol. rxn03365 (EC 1.2.1.-), encoded by 1598_._321_._peg_._1202.
- H2O + Indole-3-acetamide -> NH3 + Indoleacetate in the cytosol. Indole-3-acetamide amidohydrolase (EC 3.5.1.4), encoded by 1598_._321_._peg_._1639.

Genes: 1598_._321_._peg_._1202, 1598_._321_._peg_._1639